AGORA2 Escherichia coli P0299438 6: Drug metabolism
Organism: Escherichia coli P0299438 6
185 reactions and 4 genes.

1. 1-hydroxy S-ibuprofen beta-glucuronidase (1HIBUP_S_GLCAASE)
   1-hydroxy S-ibuprofen-glucuronide + H2O => 1-hydroxy S-ibuprofen + D-glucuronate + H+  (cytosol)
   Genes: 1116041.3.1708_56.peg

2. 1-OH-midazolam-glucuronide beta-glucuronidase (1HMDGLUC_GLCAASE)
   1-OH-midazolam-glucuronide + H2O => 1-OH-midazolam + D-glucuronate  (cytosol)
   Genes: 1116041.3.1708_56.peg

3. 2-hydroxy-atorvastatin-acyl-glucuronide beta-glucuronidase (2HATVACIDGLUC_GLCAASE)
   2-hydroxy-atorvastatin-acyl-glucuronide + H2O => 2-hydroxy-atorvastatin-acid / ortho-hydroxy-atorvastatin acid + D-glucuronate + H+  (cytosol)
   Genes: 1116041.3.1708_56.peg

4. 2-hydroxy-atorvastatin-lactone-glucuronide beta-glucuronidase (2HATVLACGLUC_GLCAASE)
   2-hydroxy-atorvastatin-lactone-glucuronide + H2O => 2-hydroxy-atorvastatin-lactone / ortho-hydroxy-atorvastatin lactone + D-glucuronate  (cytosol)
   Genes: 1116041.3.1708_56.peg

5. 2-hydroxy-S-ibuprofen beta-glucuronidase (2HIBUP_S_GLCAASE)
   2-hydroxy S-ibuprofen-glucuronide + H2O => 2-hydroxy-S-ibuprofen + D-glucuronate + H+  (cytosol)
   Genes: 1116041.3.1708_56.peg

6. 2-Hydroxy Carbamazepine Glucuronide beta-glucuronidase (2OH_CBZ_GLC_GLCAASE)
   2-Hydroxy Carbamazepine Glucuronide + H2O => 2-Hydroxycarbamazepine + D-glucuronate  (cytosol)
   Genes: 1116041.3.1708_56.peg

7. 2-Hydroxymetronidazole Glucuronide beta-glucuronidase (2OH_MTZ_GLC_GLCAASE)
   2-Hydroxymetronidazole Glucuronide + H2O => 2-Hydroxymetronidazole + D-glucuronate  (cytosol)
   Genes: 1116041.3.1708_56.peg

8. 3-hydroxy S-ibuprofen beta-glucuronidase (3HIBUP_S_GLCAASE)
   3-hydroxy S-ibuprofen-glucuronide + H2O => 3-hydroxy S-ibuprofen + D-glucuronate + H+  (cytosol)
   Genes: 1116041.3.1708_56.peg

9. 3-Hydroxy Carbamazepine Glucuronide beta-glucuronidase (3OH_CBZ_GLC_GLCAASE)
   3-Hydroxy Carbamazepine Glucuronide + H2O => 3-Hydroxycarbamazepine + D-glucuronate  (cytosol)
   Genes: 1116041.3.1708_56.peg

10. 3-Hydroxydesloratadine Glucuronide beta-glucuronidase (3OH_DLOR_GLC_GLCAASE)
   3-Hydroxydesloratadine Glucuronide + H2O => 3-Hydroxydesloratadine + D-glucuronate  (cytosol)
   Genes: 1116041.3.1708_56.peg

11. 3-Hydroxy N-Desethylamiodarone Glucuronide (3-Hydroxy_MDEA_Glc) (M15) beta-glucuronidase (3OH_MDEA_GLC_GLCAASE)
   3-Hydroxy N-Desethylamiodarone Glucuronide (3-Hydroxy_MDEA_Glc) (M15) + H2O => 3-Hydroxy N-Desethylamiodarone (3-Hydroxy_MDEA) (M8) + D-glucuronate  (cytosol)
   Genes: 1116041.3.1708_56.peg

12. 3-Hydroxymorphinan O-Glucuronide beta-glucuronidase (3OH_MXN_GLC_GLCAASE)
   3-Hydroxymorphinan O-Glucuronide + H2O => 3-Hydroxymorphinan + D-glucuronate  (cytosol)
   Genes: 1116041.3.1708_56.peg

13. 4-Dehydroxytempol 1-O-Glucuronide beta-glucuronidase (4DH_TPNO_1GLC_GLCAASE)
   4-Dehydroxytempol 1-O-Glucuronide + H2O => 4-Dehydroxytempol + D-glucuronate + H+  (cytosol)
   Genes: 1116041.3.1708_56.peg

14. 4-OH-midazolam-glucuronide beta-glucuronidase (4HMDGLUC_GLCAASE)
   4-OH-midazolam-glucuronide + H2O => 4-OH-midazolam + D-glucuronate  (cytosol)
   Genes: 1116041.3.1708_56.peg

15. 4-Hydroxydiclofenac Glucuronide beta-glucuronidase (4OH_DCF_GLC_GLCAASE)
   4-Hydroxydiclofenac Glucuronide + H2O => 4-Hydroxydiclofenac + D-glucuronate + H+  (cytosol)
   Genes: 1116041.3.1708_56.peg

16. 4-Hydroxybenzyl Ketoprofen Glucuronide beta-glucuronidase (4OH_KP_GLC_GLCAASE)
   4-Hydroxybenzyl Ketoprofen Glucuronide + H2O => 4-Hydroxybenzyl Ketoprofen + D-glucuronate + H+  (cytosol)
   Genes: 1116041.3.1708_56.peg

17. 4-Hydroxy Levamisole Glucuronide beta-glucuronidase (4OH_LEVOLE_GLC_GLCAASE)
   4-Hydroxy Levamisole Glucuronide + H2O => 4-Hydroxy Levamisole (M1) + D-glucuronate  (cytosol)
   Genes: 1116041.3.1708_56.peg

18. 4-Hydroxymethamphetamine Glucuronide beta-glucuronidase (4OH_METH_GLC_GLCAASE)
   4-Hydroxymethamphetamine Glucuronide + H2O => 4-Hydroxymethamphetamine + D-glucuronate + H+  (cytosol)
   Genes: 1116041.3.1708_56.peg

19. 4-Hydroxypropranolol Glucuronide beta-glucuronidase (4OH_PROPL_GLC_GLCAASE)
   4-Hydroxypropranolol Glucuronide + H2O => 4-Hydroxypropanolol + D-glucuronate  (cytosol)
   Genes: 1116041.3.1708_56.peg

20. 4-Hydroxy Triazolam Glucuronide beta-glucuronidase (4OH_TRZ_GLC_GLCAASE)
   4-Hydroxy Triazolam Glucuronide + H2O => 4-Hydroxytriazolam + D-glucuronate  (cytosol)
   Genes: 1116041.3.1708_56.peg

21. 4-Hydroxyvoriconazole Glucuronide beta-glucuronidase (4OH_VCZ_GLC_GLCAASE)
   4-Hydroxyvoriconazole Glucuronide + H2O => 4-Hydroxyvoriconazole + D-glucuronate + H+  (cytosol)
   Genes: 1116041.3.1708_56.peg

22. Dihydrouracil Dehydrogenase (NADP) (5,6-dihydro-fluorouracil) (56DFURADH)
   5,6-Dihydro-5-fluorouracil + NADP+ <=> 5-Fluorouracil + H+ + NADPH  (cytosol)
   Genes: 1116041.3.2312_36.peg

23. 5-hydroxy-fluvastatin-glucuronide beta-glucuronidase (5OHFVSGLU_GLCAASE)
   5-hydroxy-fluvastatin-glucuronide + H2O => 5-hydroxy-fluvastatin + D-glucuronate  (cytosol)
   Genes: 1116041.3.1708_56.peg

24. 5-Hydroxy-Sulfapyridine-O-Glucuronide beta-glucuronidase (5OH_SULFP_GLC_GLCAASE)
   5-Hydroxy-Sulfapyridine-O-Glucuronide + H2O => 5-Hydroxy-Sulfapyridine + D-glucuronate + H+  (cytosol)
   Genes: 1116041.3.1708_56.peg

25. 6-beta-OH-gliclazide-glucuronide beta-glucuronidase (6BHGLZGLC_GLCAASE)
   6-beta-OH-gliclazide-glucuronide + H2O => 6-beta-OH-gliclazide + D-glucuronate  (cytosol)
   Genes: 1116041.3.1708_56.peg

26. 6-hydroxy-fluvastatin-glucuronide beta-glucuronidase (6OHFVSGLU_GLCAASE)
   6-hydroxy-fluvastatin-glucuronide + H2O => 6-hydroxy-fluvastatin + D-glucuronate  (cytosol)
   Genes: 1116041.3.1708_56.peg

27. 7-beta-OH-gliclazide beta-glucuronidase (7BHGLZ_GLCAASE)
   7-beta-OH-gliclazide-glucuronide + H2O => 7-beta-OH-gliclazide + D-glucuronate  (cytosol)
   Genes: 1116041.3.1708_56.peg

28. 7-hydroxy-Efavirenz Glucuronide beta-glucuronidase (7OH_EFV_GLC_GLCAASE)
   7-hydroxy-Efavirenz Glucuronide + H2O => 7-hydroxy-Efavirenz + D-glucuronate + H+  (cytosol)
   Genes: 1116041.3.1708_56.peg

29. 8 14-Dihydroxyefavirenz Glucuronide beta-glucuronidase (814DIOH_EFV_GLC_GLCAASE)
   8,14-Dihydroxyefavirenz Glucuronide + H2O => 8,14-Dihydroxyefavirenz + D-glucuronate + H+  (cytosol)
   Genes: 1116041.3.1708_56.peg

30. 8-hydroxy-Efavirenz Glucuronide beta-glucuronidase (8OH_EFV_GLC_GLCAASE)
   8-hydroxy-Efavirenz Glucuronide + H2O => 8-hydroxy-Efavirenz + D-glucuronate + H+  (cytosol)
   Genes: 1116041.3.1708_56.peg

31. 5-aminosalicylic acid acetylation (AC5ASAc)
   5-Aminosalicylic Acid (Mesalamine) + Acetyl-CoA => N-Acetyl-5-Aminosalicylic Acid + CoA  (cytosol)
   Genes: 1116041.3.1579_48.peg

32. Acetaminophen glucuronide beta-glucuronidase (ACMPGLU_GLCAASE)
   Acetaminophen glucuronide + H2O => acetaminophen/ paracetamol + D-glucuronate  (cytosol)
   Genes: 1116041.3.1708_56.peg

33. Acetaminophen Glucuronide beta-glucuronidase (ACMP_GLC_GLCAASE)
   Acetaminophen Glucuronide + H2O => acetaminophen/ paracetamol + D-glucuronate  (cytosol)
   Genes: 1116041.3.1708_56.peg

34. Acetyl 4-Aminobenzoylglycine Glucuronide beta-glucuronidase (AC_AMN_B_GLY_GLC_GLCAASE)
   Acetyl 4-Aminobenzoylglycine Glucuronide + H2O => Acetyl 4-Aminobenzoylglycine + D-glucuronate  (cytosol)
   Genes: 1116041.3.1708_56.peg

35. Glycerone Phosphate Phosphohydrolase (Fostamatinib), periplasmatic (ALKP_R788epp)
   O2 [periplasm] + R788 (Fostamatinib) [periplasm] => CO2 [periplasm] + H+ [cytosol] + phosphate [cytosol] + R406 [periplasm]

36. 4-Hydroxyalprazolam Glucuronide beta-glucuronidase (ALPZ_4OH_GLC_GLCAASE)
   4-Hydroxyalprazolam Glucuronide + H2O => 4-Hydroxyalprazolam + D-glucuronate  (cytosol)
   Genes: 1116041.3.1708_56.peg

37. Alpha-Hydroxyalprazolam Glucuronide beta-glucuronidase (ALPZ_AOH_GLC_GLCAASE)
   Alpha-Hydroxyalprazolam Glucuronide + H2O => Alpha-Hydroxyalprazolam + D-glucuronate  (cytosol)
   Genes: 1116041.3.1708_56.peg

38. Desmethylalfentanil Glucuronide (AM14 Glucuronide) beta-glucuronidase (AM14_GLC_GLCAASE)
   Desmethylalfentanil Glucuronide (AM14 Glucuronide) + H2O => Desmethylalfentanil (AM14) + D-glucuronate + H+  (cytosol)
   Genes: 1116041.3.1708_56.peg

39. AM1c-glucuronide (cyclosporine) beta-glucuronidase (AM1CGLC_GLCAASE)
   AM1c-glucuronide (cyclosporine) + H2O => AM1c (cyclosporine) + D-glucuronate  (cytosol)
   Genes: 1116041.3.1708_56.peg

40. N-(4-Hydroxyphenyl)Propanamide Glucuronide (AM5 Glucuronide) beta-glucuronidase (AM5_GLC_GLCAASE)
   N-(4-Hydroxyphenyl)Propanamide Glucuronide (AM5 Glucuronide) + H2O => N-(4-Hydroxyphenyl)Propanamide (AM5) + D-glucuronate + H+  (cytosol)
   Genes: 1116041.3.1708_56.peg

41. Desmethylnoralfentanil Glucuronide (AM6 Glucuronide) beta-glucuronidase (AM6_GLC_GLCAASE)
   Desmethylnoralfentanil Glucuronide (AM6 Glucuronide) + H2O => Desmethylnoralfentanil (AM6) + D-glucuronate + H+  (cytosol)
   Genes: 1116041.3.1708_56.peg

42. Carboxylamiodarone Glucuronide (M19) beta-glucuronidase (AMIO_C_GLC_GLCAASE)
   Carboxylamiodarone Glucuronide (M19) + H2O => Carboxylamiodarone (M12) + D-glucuronate + H+  (cytosol)
   Genes: 1116041.3.1708_56.peg

43. Amiodarone Glucuronide (M16) beta-glucuronidase (AMIO_GLC_GLCAASE)
   Amiodarone Glucuronide (M16) + H2O => Amiodarone + D-glucuronate + H+  (cytosol)
   Genes: 1116041.3.1708_56.peg

44. Amantadine M6 Glucuronide beta-glucuronidase (AMNTD_M6_GLC_GLCAASE)
   Amantadine M6 Glucuronide + H2O => Oxidation Product Of M3 M6 + D-glucuronate  (cytosol)
   Genes: 1116041.3.1708_56.peg

45. 4-Aminobenzoylglycine Glucuronide beta-glucuronidase (AMN_B_GLY_GLC_GLCAASE)
   4-Aminobenzoylglycine Glucuronide + H2O => 4-Aminobenzoylglycine + D-glucuronate  (cytosol)
   Genes: 1116041.3.1708_56.peg

46. atorvastatin-acyl-glucuronide / G2 beta-glucuronidase (ATVACYLGLUC_GLCAASE)
   atorvastatin-acyl-glucuronide / G2 => atorvastatin-lactone + D-glucuronate  (cytosol)
   Genes: 1116041.3.1708_56.peg

47. atorvastatin-ether-glucuronide -G1 beta-glucuronidase (ATVETHGLUC_GLCAASE)
   atorvastatin-ether-glucuronide -G1 + 2 H2O => atorvastatin-acid + 2 D-glucuronate  (cytosol)
   Genes: 1116041.3.1708_56.peg

48. atorvastatin-lactone-ether-glucuronide / G3 beta-glucuronidase (ATVLACGLUC_GLCAASE)
   atorvastatin-lactone-ether-glucuronide / G3 + H2O => atorvastatin-lactone + D-glucuronate  (cytosol)
   Genes: 1116041.3.1708_56.peg

49. Bis-(P-Hydroxy-Phenyl)-Pyridyl-2-Methane Glucuronide beta-glucuronidase (BHPM_GLC_GLCAASE)
   Bis-(P-Hydroxy-Phenyl)-Pyridyl-2-Methane Glucuronide + H2O => (Bis-(P-Hydroxyphenyl)-Pyridyl-2-Methane + D-glucuronate + H+  (cytosol)
   Genes: 1116041.3.1708_56.peg

50. BILR M10 beta-glucuronidase (BILR_M10_GLCAASE)
   BILR M10 + H2O => BILR 355 + D-glucuronate + H+  (cytosol)
   Genes: 1116041.3.1708_56.peg

51. BILR M12 beta-glucuronidase (BILR_M12_GLCAASE)
   BILR M12 + H2O => BILR M7 + D-glucuronate + H+  (cytosol)
   Genes: 1116041.3.1708_56.peg

52. BILR M15 beta-glucuronidase (BILR_M15_GLCAASE)
   BILR M15 + H2O => BILR M14 + D-glucuronate + H+  (cytosol)
   Genes: 1116041.3.1708_56.peg

53. BILR M16 beta-glucuronidase (BILR_M16_GLCAASE)
   BILR M16 + H2O => BILR 355 + D-glucuronate + H+  (cytosol)
   Genes: 1116041.3.1708_56.peg

54. Bosentan Glucuronide beta-glucuronidase (BSN_GLC_GLCAASE)
   Bosentan Glucuronide + H2O => Bosentan + D-glucuronate + H+  (cytosol)
   Genes: 1116041.3.1708_56.peg

55. Benzoic Acid Glucuronide beta-glucuronidase (BZ_GLC_GLCAASE)
   Benzoic Acid Glucuronide + H2O => benzoate + D-glucuronate + H+  (cytosol)
   Genes: 1116041.3.1708_56.peg

56. Chloramphenicol Microbiota nitroreduction, periplasmatic (CAP_NRepp)
   Chloramphenicol [periplasm] + H+ [cytosol] + NADPH [cytosol] <=> H2O [cytosol] + NADP+ [cytosol] + Nitrosochloramphenicol [periplasm]

57. S-carboxy ibuprofen beta-glucuronidase (CARIBUP_S_GLCAASE)
   S-carboxy ibuprofen glucuronide + H2O => S-carboxy ibuprofen + D-glucuronate + H+  (cytosol)
   Genes: 1116041.3.1708_56.peg

58. Carbamazepine Glucuronide beta-glucuronidase (CBZ_GLC_GLCAASE)
   Carbamazepine Glucuronide + H2O => Carbamazepine + D-glucuronate  (cytosol)
   Genes: 1116041.3.1708_56.peg

59. Cytochrome Cbb3 oxidase (Ubiquinol), periplasmatic (CCOuqpp)
   4 H+ [cytosol] + 0.5 O2 [cytosol] + Ubiquinol-8 [cytosol] => H2O [cytosol] + 4 H+ [periplasm] + Ubiquinone-8 [cytosol]

60. CD6168 Glucuronide beta-glucuronidase (CD6168_GLC_GLCAASE)
   CD6168 Glucuronide + H2O => CD6168 + D-glucuronate + 2 H+  (cytosol)
   Genes: 1116041.3.1708_56.peg

61. Chloramphenicol 3-Glucuronide beta-glucuronidase (CHLPHNCL_GLC_GLCAASE)
   Chloramphenicol 3-Glucuronide + H2O => Chloramphenicol + D-glucuronate  (cytosol)
   Genes: 1116041.3.1708_56.peg

62. Carboxycelecoxib Glucuronide beta-glucuronidase (CLCXB_C_GLC_GLCAASE)
   Carboxycelecoxib Glucuronide + H2O => Carboxycelecoxib + D-glucuronate + H+  (cytosol)
   Genes: 1116041.3.1708_56.peg

63. Celecoxib Glucuronide beta-glucuronidase (CLCXB_GLC_GLCAASE)
   Celecoxib Glucuronide + H2O => Celecoxib + D-glucuronate  (cytosol)
   Genes: 1116041.3.1708_56.peg

64. Clopidogrel Acyl-Beta-D-Glucuronide beta-glucuronidase (CLOBI_GLC_GLCAASE)
   Clopidogrel Acyl-Beta-D-Glucuronide + H2O => Clopidogrel Carboxylic Acid + D-glucuronate  (cytosol)
   Genes: 1116041.3.1708_56.peg

65. cerivastatin-M1-glucuronide beta-glucuronidase (CVM1GLUC_GLCAASE)
   cerivastatin-M1-glucuronide + H2O => cerivastatin-M1 + D-glucuronate  (cytosol)
   Genes: 1116041.3.1708_56.peg

66. cerivastatin-M23-glucuronide beta-glucuronidase (CVM23GLUC_GLCAASE)
   cerivastatin-M23-glucuronide + H2O => cerivastatin-M23 + D-glucuronate  (cytosol)
   Genes: 1116041.3.1708_56.peg

67. Clonazepam Microbiota nitroreduction, periplasmatic (CZP_NRepp)
   Clonazepam [periplasm] + 3 H+ [cytosol] + 3 NADPH [cytosol] <=> 7-Aminoclonazepam [periplasm] + 2 H2O [cytosol] + 3 NADP+ [cytosol]

68. Deaminated Amiodarone Glucuronide (M14) beta-glucuronidase (DAA_GLC_GLCAASE)
   Deaminated Amiodarone Glucuronide (M14) + H2O => Deaminated Amiodarone (M5) + D-glucuronate  (cytosol)
   Genes: 1116041.3.1708_56.peg

69. Diclofenac Acyl Glucuronide beta-glucuronidase (DCF_GLC_GLCAASE)
   Diclofenac Acyl Glucuronide + H2O => Diclofenac + D-glucuronate + H+  (cytosol)
   Genes: 1116041.3.1708_56.peg

70. Di-N-Desethylamiodarone Glucuronide Conjugate (DDEA_Glc) beta-glucuronidase (DDEA_GLC_GLCAASE)
   Di-N-Desethylamiodarone Glucuronide Conjugate (DDEA_Glc) + H2O => Di-N-Desethylamiodarone (DDEA) + D-glucuronate  (cytosol)
   Genes: 1116041.3.1708_56.peg

71. Desmethylastemozole Glucuronide beta-glucuronidase (DES_ASTZL_GLC_GLCAASE)
   Desmethylastemozole Glucuronide + H2O => Desmethylastemizole + D-glucuronate  (cytosol)
   Genes: 1116041.3.1708_56.peg

72. Digoxin 16-Glucuronide beta-glucuronidase (DIGOXIN_GLC_GLCAASE)
   Digoxin 16-Glucuronide + H2O => Digoxin + D-glucuronate + H+  (cytosol)
   Genes: 1116041.3.1708_56.peg

73. Deleobuvir Glucuronide beta-glucuronidase (DLB_GLC_GLCAASE)
   Deleobuvir Glucuronide + H2O => Deleobuvir + D-glucuronate + 2 H+  (cytosol)
   Genes: 1116041.3.1708_56.peg

74. Donepezil Metabolite M11 beta-glucuronidase (DNPZ_M11_GLCAASE)
   Donepezil Metabolite M11 + H2O => 6-O-Desmethyldonepezil + D-glucuronate  (cytosol)
   Genes: 1116041.3.1708_56.peg

75. Donepezil Metabolite M12 beta-glucuronidase (DNPZ_M12_GLCAASE)
   Donepezil Metabolite M12 + H2O => 5-O-Desmethyl Donepezil + D-glucuronate  (cytosol)
   Genes: 1116041.3.1708_56.peg

76. Donepezil Metabolite M13 beta-glucuronidase (DNPZ_M13_GLCAASE)
   Donepezil Metabolite M13 + H2O => Donepezil Metabolite M9 + D-glucuronate  (cytosol)
   Genes: 1116041.3.1708_56.peg

77. Donepezil Metabolite M14 beta-glucuronidase (DNPZ_M14_GLCAASE)
   Donepezil Metabolite M14 + H2O => Donepezil Metabolite M9 + D-glucuronate  (cytosol)
   Genes: 1116041.3.1708_56.peg

78. Etravarine Dihydroxylated Glucuronide beta-glucuronidase (DOH_ETR_GLC_GLCAASE)
   Etravarine Dihydroxylated Glucuronide + H2O => Etravarine Dihydroxylated (M4, M5, M6) + D-glucuronate + H+  (cytosol)
   Genes: 1116041.3.1708_56.peg

79. Dihydroxyvoriconazole Glucuronide beta-glucuronidase (DOH_VCZ_GLC_GLCAASE)
   Dihydroxyvoriconazole Glucuronide + H2O => Dihydroxyvoriconazole + D-glucuronate + H+  (cytosol)
   Genes: 1116041.3.1708_56.peg

80. Dextrorphan O-Glucuronide beta-glucuronidase (DXO_GLC_GLCAASE)
   Dextrorphan O-Glucuronide + H2O => Dextrorphan + D-glucuronate + H+  (cytosol)
   Genes: 1116041.3.1708_56.peg

81. Efavirenz Glucuronide beta-glucuronidase (EFV_GLC_GLCAASE)
   Efavirenz Glucuronide + H2O => Efavirenz + D-glucuronate + H+  (cytosol)
   Genes: 1116041.3.1708_56.peg

82. Eltrombopag Glucuronide (M2) beta-glucuronidase (ELTR_GLC_GLCAASE)
   Eltrombopag Glucuronide (M2) + H2O => Eltrombopag + D-glucuronate + H+  (cytosol)
   Genes: 1116041.3.1708_56.peg

83. Eltrombopag M4 (Glucuronide Conjugate) beta-glucuronidase (ELTR_M4_GLCAASE)
   Eltrombopag M4 (Glucuronide Conjugate) + H2O => D-glucuronate + H+ + Sb_Y (Intermediate Of M4)  (cytosol)
   Genes: 1116041.3.1708_56.peg

84. Estradiol-17-glucuronide beta-glucuronidase (ESTRADIOLGLC_GLCAASE)
   17beta-estradiol 3-glucosiduronic acid + H2O => Estradiol c + D-glucuronate + H+  (cytosol)
   Genes: 1116041.3.1708_56.peg

85. Estriol-16-glucuronide beta-glucuronidase (ESTRIOLGLC_GLCAASE)
   16-Glucuronide-estriol + H2O => Estriol c + D-glucuronate + H+  (cytosol)
   Genes: 1116041.3.1708_56.peg

86. Estrone-3-glucuronide beta-glucuronidase (ESTRONEGLC_GLCAASE)
   estrone 3-glucosiduronic acid + H2O => Estrone cytosol + D-glucuronate + H+  (cytosol)
   Genes: 1116041.3.1708_56.peg

87. Ezetimibe Glucuronide beta-glucuronidase (EZTMB_GLC_GLCAASE)
   Ezetimibe Glucuronide + H2O => Ezetimibe + D-glucuronate  (cytosol)
   Genes: 1116041.3.1708_56.peg

88. Cytosine Deaminase (5-Fluorocytosine) (FCSND)
   5-Fluorocytosine + H2O + H+ => 5-Fluorouracil + Ammonium  (cytosol)
   Genes: 1116041.3.353.peg

89. Cytosine Deaminase (5-Fluorocytosine), periplasmatic (FCSNDepp)
   5-Fluorocytosine + H2O + H+ => 5-Fluorouracil + Ammonium  (periplasm)

90. fluvstatin-glucuronide beta-glucuronidase (FVSGLUC_GLCAASE)
   fluvstatin-glucuronide + H2O => fluvastatin + D-glucuronate  (cytosol)
   Genes: 1116041.3.1708_56.peg

91. des-isopropyl-dihydro-fluvastatin-tetranor-glucuronide beta-glucuronidase (FVSTETGLU_GLCAASE)
   des-isopropyl-dihydro-fluvastatin-tetranor-glucuronide + H2O => des-isopropyl-dihydro-fluvastatin-tetranor + D-glucuronate  (cytosol)
   Genes: 1116041.3.1708_56.peg

92. Galantamine Glucuronide beta-glucuronidase (GLTMN_GLC_GLCAASE)
   Galantamine Glucuronide + H2O => D-glucuronate + Galantamine  (cytosol)
   Genes: 1116041.3.1708_56.peg

93. Gemfibrozil 1-O-Beta-Glucuronide beta-glucuronidase (GMFL_GLC_GLCAASE)
   Gemfibrozil 1-O-Beta-Glucuronide + H2O => D-glucuronate + Gemfibrozil + H+  (cytosol)
   Genes: 1116041.3.1708_56.peg

94. M3 Glucuronide beta-glucuronidase (GMFL_MIII_GLC_GLCAASE)
   M3 Glucuronide + H2O => D-glucuronate + Gemfibrozil M3 (Benzoic Acid Metabolite) + H+  (cytosol)
   Genes: 1116041.3.1708_56.peg

95. M2 Glucuronide beta-glucuronidase (GMFL_MII_GLC_GLCAASE)
   M2 Glucuronide + H2O => D-glucuronate + Gemfibrozil M2 (Benzyl Alcohol Metabolite) + H+  (cytosol)
   Genes: 1116041.3.1708_56.peg

96. M1 Glucuronide beta-glucuronidase (GMFL_MI_GLC_GLCAASE)
   M1 Glucuronide + H2O => D-glucuronate + Gemfibrozil M1 (4-Ring Hydroxylated Metabolite) + H+  (cytosol)
   Genes: 1116041.3.1708_56.peg

97. glucuronide-thiomethyl-acetaminophen conjugate beta-glucuronidase (GTACMP_GLCAASE)
   glucuronide-thiomethyl-acetaminophen conjugate + H2O => D-glucuronate + thiomethyl-conjugate-acetaminophen  (cytosol)
   Genes: 1116041.3.1708_56.peg

98. H+/K+ Gastric/Non-Gastric P-ATPase And ABC ATPase, periplasmatic (HKtpp), EC 3.6.3.10, 3.6.3.12
   ATP [cytosol] + H2O [cytosol] + potassium [periplasm] => ADP [cytosol] + H+ [periplasm] + potassium [cytosol] + phosphate [cytosol]

99. Hesperetin 3 7-Diglucuronide beta-glucuronidase (HST_37_DIGLC_GLCAASE)
   H2O + Hesperetin 3,7-Diglucuronide => D-glucuronate + Hesperetin 7-O-Glucuronide (Aglycone Of Hesperidin)  (cytosol)
   Genes: 1116041.3.1708_56.peg

100. Hesperetin 7-O-Glucuronide (Aglycone Of Hesperidin) beta-glucuronidase (HST_7_GLC_GLCAASE)
   H2O + Hesperetin 7-O-Glucuronide (Aglycone Of Hesperidin) => D-glucuronate + Hesperetin  (cytosol)
   Genes: 1116041.3.1708_56.peg

101. Hesperetin 3 7-Diglucuronide beta-glucuronidase (HST_37_DIGLC_GLCAASE2)
   H2O + Hesperetin 3,7-Diglucuronide => D-glucuronate + Hesperetin 3-O-Glucuronide (Aglycone Of Hesperidin)  (cytosol)
   Genes: 1116041.3.1708_56.peg

102. Hesperetin 3-O-Glucuronide (Aglycone Of Hesperidin) beta-glucuronidase (HST_3_GLC_GLCAASE)
   H2O + Hesperetin 3-O-Glucuronide (Aglycone Of Hesperidin) => D-glucuronate + Hesperetin  (cytosol)
   Genes: 1116041.3.1708_56.peg

103. Hesperetin 3-O-Glucuronide 7-Sulfate beta-glucuronidase (HST_3GLC_7S_GLCAASE)
   H2O + Hesperetin 3-O-Glucuronide 7-Sulfate => D-glucuronate + H+ + Hesperetin 7-O-Sulfate  (cytosol)
   Genes: 1116041.3.1708_56.peg

104. Hesperetin 7-O-Glucuronide 3-Sulfate beta-glucuronidase (HST_7GLC_3S_GLCAASE)
   H2O + Hesperetin 7-O-Glucuronide 3-Sulfate => D-glucuronate + H+ + Hesperetin 3-O-Sulfate  (cytosol)
   Genes: 1116041.3.1708_56.peg

105. ibuprofen acyl glucuronide beta-glucuronidase (IBUPGLUC_GLCAASE)
   H2O + ibuprofen acyl glucuronide => D-glucuronate + H+ + ibuprofen-S  (cytosol)
   Genes: 1116041.3.1708_56.peg

106. Indomethacin Glucuronide beta-glucuronidase (IMN_GLC_GLCAASE)
   H2O + Indomethacin Glucuronide => D-glucuronate + H+ + Indomethacin  (cytosol)
   Genes: 1116041.3.1708_56.peg

107. Indanyl Glucuronide M1 beta-glucuronidase (INV_M1_GLCAASE)
   H2O + Indanyl Glucuronide M1 => D-glucuronate + H+ + Indinavir  (cytosol)
   Genes: 1116041.3.1708_56.peg

108. 5-aminosalicylic acid acetylation (ISNZDAc)
   Acetyl-CoA + Isoniazid <=> N-Acetylisoniazid + CoA  (cytosol)
   Genes: 1116041.3.1579_48.peg

109. Isosorbide 5-Mononitrate 2-Beta-D-Glucuronide beta-glucuronidase (ISOSORBIDE_5MN_GLC_GLCAASE)
   H2O + Isosorbide 5-Mononitrate 2-Beta-D-Glucuronide => D-glucuronate + Isosorbide 5-Mononitrate  (cytosol)
   Genes: 1116041.3.1708_56.peg

110. Ketoprofen Glucuronide beta-glucuronidase (KPROFEN_GLC_GLCAASE)
   H2O + Ketoprofen Glucuronide => D-glucuronate + H+ + Ketoprofen (2-(3-Benzoylphenyl)Propionic Acid)  (cytosol)
   Genes: 1116041.3.1708_56.peg

111. Losartan-N1-glucuronide beta-glucuronidase (LSTN1GLUC_GLCAASE)
   H2O + Losartan-N1-glucuronide => D-glucuronate + H+ + Losartan  (cytosol)
   Genes: 1116041.3.1708_56.peg

112. Losartan-M4 (glucuronide derivative) beta-glucuronidase (LSTNM4_GLCAASE)
   H2O + Losartan-M4 (glucuronide derivative) => D-glucuronate + H+ + Losartan-E3174/ losartan-M6  (cytosol)
   Genes: 1116041.3.1708_56.peg

113. Losartan-N2-glucuronide / Losartan-M7 beta-glucuronidase (LSTNM7_GLCAASE)
   H2O + Losartan-N2-glucuronide / Losartan-M7 => D-glucuronate + H+ + Losartan  (cytosol)
   Genes: 1116041.3.1708_56.peg

114. Midazolam-glucuronide beta-glucuronidase (MDZGLC_GLCAASE)
   H2O + Midazolam-Glucuronide => D-glucuronate + H+ + Midazolam  (cytosol)
   Genes: 1116041.3.1708_56.peg

115. Midazolam Glucuronide beta-glucuronidase (MDZ_GLC_GLCAASE)
   H2O + Midazolam Glucuronide => D-glucuronate + Midazolam  (cytosol)
   Genes: 1116041.3.1708_56.peg

116. Misonidazole Glucuronide beta-glucuronidase (MISO_GLC_GLCAASE)
   H2O + Misonidazole Glucuronide => D-glucuronate + Misonidazole  (cytosol)
   Genes: 1116041.3.1708_56.peg

117. Morphine 3-Glucuronide beta-glucuronidase (MRPHN_3GLC_GLCAASE)
   H2O + Morphine 3-Glucuronide => D-glucuronate + H+ + Morphine  (cytosol)
   Genes: 1116041.3.1708_56.peg

118. Morphine 6-Glucuronide beta-glucuronidase (MRPHN_6GLC_GLCAASE)
   H2O + Morphine 6-Glucuronide => D-glucuronate + H+ + Morphine  (cytosol)
   Genes: 1116041.3.1708_56.peg

119. Metronidazole Beta-D-Glucuronide beta-glucuronidase (MTZ_GLC_GLCAASE)
   H2O + Metronidazole Beta-D-Glucuronide => D-glucuronate + Metronidazole  (cytosol)
   Genes: 1116041.3.1708_56.peg

120. Nisoldipine (M5) Glucuronide beta-glucuronidase (NSLDP_M5_GLC_GLCAASE)
   H2O + Nisoldipine (M5) Glucuronide => D-glucuronate + H+ + Nisoldipine (M5)  (cytosol)
   Genes: 1116041.3.1708_56.peg

121. Norverapamil Glucuronide beta-glucuronidase (NVERP_GLC_GLCAASE)
   H2O + H+ + Norverapamil Glucuronide => D-glucuronate + Norverapamil  (cytosol)
   Genes: 1116041.3.1708_56.peg

122. beta-glucuronidase reaction product export Norverapamil, periplasmatic (NVERPtepp)
   Norverapamil [cytosol] => Norverapamil [periplasm]

123. Nitrazepam Microbiota nitroreduction, periplasmatic (NZP_NRepp)
   3 H+ [periplasm] + 3 NADPH [cytosol] + Nitrazepam, Benzalin, Neozepam [periplasm] <=> 7-Amino Nitrozepam [periplasm] + 2 H2O [periplasm] + 3 NADP+ [cytosol]

124. N-Hydroxylated Phenacetin Glucuronide beta-glucuronidase (N_OH_PHTN_GLC_GLCAASE)
   N-Hydroxylated Phenacetin Glucuronide + H2O => N-Hydroxylated Phenacetin + D-glucuronate  (cytosol)
   Genes: 1116041.3.1708_56.peg

125. O-Desmethylepigalantamine Glucuronide beta-glucuronidase (ODSM_EGLTMN_GLC_GLCAASE)
   H2O + O-Desmethylepigalantamine Glucuronide => D-glucuronate + O-Desmethylepigalantamine  (cytosol)
   Genes: 1116041.3.1708_56.peg

126. O-Desmethylgalantamine Glucuronide beta-glucuronidase (ODSM_GLTMN_GLC_GLCAASE)
   H2O + O-Desmethylgalantamine Glucuronide => D-glucuronate + O-Desmethylgalantamine  (cytosol)
   Genes: 1116041.3.1708_56.peg

127. Etravarine Monohydroxylated Glucuronide (M7) beta-glucuronidase (OH_ETR_GLC_GLCAASE)
   H2O + Etravarine Monohydroxylated Glucuronide (M7) => D-glucuronate + H+ + Etravarine Monohydroxylated (M1, M2, M3)  (cytosol)
   Genes: 1116041.3.1708_56.peg

128. Phenobarbital O-Glucuronide beta-glucuronidase (OH_PBL_GLC_GLCAASE)
   H2O + Phenobarbital O-Glucuronide => D-glucuronate + P-Hydroxyphenobarbital  (cytosol)
   Genes: 1116041.3.1708_56.peg

129. 3-(3-Hydroxyphenyl)Propionate Glucuronide beta-glucuronidase (PHPPA_GLC_GLCAASE)
   H2O + 3-(3-Hydroxyphenyl)Propionate Glucuronide => D-glucuronate + p-hydroxyphenylpropionic acid  (cytosol)
   Genes: 1116041.3.1708_56.peg

130. Phenacetin Glucuronide beta-glucuronidase (PHTN_GLC_GLCAASE)
   H2O + Phenacetin Glucuronide => N-Hydroxylated Phenacetin + D-glucuronate  (cytosol)
   Genes: 1116041.3.1708_56.peg

131. Probenecid Acyl Beta-D-Glucuronide beta-glucuronidase (PROB_GLC_GLCAASE)
   H2O + Probenecid Acyl Beta-D-Glucuronide => D-glucuronate + H+ + Probenecid  (cytosol)
   Genes: 1116041.3.1708_56.peg

132. Prontosil Glucuronide beta-glucuronidase (PRONT_GLC_GLCAASE)
   H2O + Prontosil Glucuronide => D-glucuronate + Prontosil  (cytosol)
   Genes: 1116041.3.1708_56.peg

133. Propranolol Glucuronide beta-glucuronidase (PROPL_GLC_GLCAASE)
   H2O + Propranolol Glucuronide => D-glucuronate + Propranolol  (cytosol)
   Genes: 1116041.3.1708_56.peg

134. Paroxetine Mii Glucuronide beta-glucuronidase (PRX_MII_GLC_GLCAASE)
   H2O + Paroxetine Mii Glucuronide => D-glucuronate + H+ + Paroxetine Mii  (cytosol)
   Genes: 1116041.3.1708_56.peg

135. Paroxetine Mi Glucuronide beta-glucuronidase (PRX_MI_GLC_GLCAASE)
   H2O + Paroxetine Mi Glucuronide => D-glucuronate + H+ + Paroxetine Mi  (cytosol)
   Genes: 1116041.3.1708_56.peg

136. pitavastatin-glucuronide beta-glucuronidase (PTVSTGLUC_GLCAASE)
   2 H2O + pitavastatin-glucuronide => 2 D-glucuronate + 2 H+ + pitavastatin  (cytosol)
   Genes: 1116041.3.1708_56.peg

137. pravastatin glucuronide beta-glucuronidase (PVSGLUC_GLCAASE)
   H2O + pravastatin glucuronide => D-glucuronate + pravastatin  (cytosol)
   Genes: 1116041.3.1708_56.peg

138. Lactam N-Glucuronide Of R406 beta-glucuronidase (R406_GLC_GLCAASE)
   H2O + Lactam N-Glucuronide Of R406 => D-glucuronate + H+ + R406  (cytosol)
   Genes: 1116041.3.1708_56.peg

139. Glucuronide R529 beta-glucuronidase (R529_GLC_GLCAASE)
   H2O + Glucuronide R529 => D-glucuronate + H+ + R529  (cytosol)
   Genes: 1116041.3.1708_56.peg

140. Regorafenib-glucuronide beta-glucuronidase (REGFNB_GLC_GLCAASE)
   H2O + regorafenib-N-ß-glucuronide => D-glucuronate + H+ + Regorafenib  (cytosol)
   Genes: 1116041.3.1708_56.peg

141. Repaglinide Acyl-Beta-D-Glucuronide beta-glucuronidase (REP_GLC_GLCAASE)
   H2O + Repaglinide Acyl-Beta-D-Glucuronide => D-glucuronate + H+ + Repaglinide  (cytosol)
   Genes: 1116041.3.1708_56.peg

142. SKF 104557 Carbamyl Glucuronide beta-glucuronidase (RPN_104557_CB_GLC_GLCAASE)
   H2O + SKF 104557 Carbamyl Glucuronide => CO2 + D-glucuronate + H+ + SKF 104557 (N-Despropyl Ropinirole)  (cytosol)
   Genes: 1116041.3.1708_56.peg

143. SKF 96990 Glucuronide beta-glucuronidase (RPN_96990_GLC_GLCAASE)
   H2O + SKF 96990 Glucuronide => D-glucuronate + SKF 96990  (cytosol)
   Genes: 1116041.3.1708_56.peg

144. SKF 89124 Glucuronide beta-glucuronidase (RPN_OH_GLC_GLCAASE)
   H2O + SKF 89124 Glucuronide => D-glucuronate + Hydroxy Ropinirole  (cytosol)
   Genes: 1116041.3.1708_56.peg

145. rosuvastatin-glucuronide beta-glucuronidase (RSVGLUC_GLCAASE)
   2 H2O + rosuvastatin-glucuronide => 2 D-glucuronate + 2 H+ + rosuvastatin  (cytosol)
   Genes: 1116041.3.1708_56.peg

146. R-6-Hydroxywarfarin Glucuronate beta-glucuronidase (R_6OH_WARF_GLC_GLCAASE)
   R-6-Hydroxywarfarin Glucuronate + H2O => R-6-Hydroxywarfarin + D-glucuronate + 2 H+  (cytosol)
   Genes: 1116041.3.1708_56.peg

147. R-7-Hydroxy Warfarin Glucuronate beta-glucuronidase (R_7OH_WARF_GLC_GLCAASE)
   R-7-Hydroxy Warfarin Glucuronate + H2O => R-7-Hydroxywarfarin + D-glucuronate + 2 H+  (cytosol)
   Genes: 1116041.3.1708_56.peg

148. R-8-Hydroxywarfarin Glucuronate beta-glucuronidase (R_8OH_WARF_GLC_GLCAASE)
   R-8-Hydroxywarfarin Glucuronate + H2O => R-8-Hydroxywarfarin + D-glucuronate + 2 H+  (cytosol)
   Genes: 1116041.3.1708_56.peg

149. SCH 488128 beta-glucuronidase (SCH_488128_GLCAASE)
   H2O + SCH 488128 => Ezetimibe + D-glucuronate  (cytosol)
   Genes: 1116041.3.1708_56.peg

150. SCH 57871 Glucuronide beta-glucuronidase (SCH_57871_GLC_GLCAASE)
   H2O + SCH 57871 Glucuronide => D-glucuronate + SCH 57871  (cytosol)
   Genes: 1116041.3.1708_56.peg

151. Selenate reductase (2-demethylmenaquinone), periplasmatic (SELRdmqpp)
   2-Demethylmenaquinol 8 [cytosol] + selenate [periplasm] => 2-Demethylmenaquinone 8 [cytosol] + H2O [periplasm] + selenite [periplasm]

152. Selenate reductase (Menaquinol), periplasmatic (SELRmqpp)
   Menaquinol 8 [cytosol] + selenate [periplasm] => H2O [periplasm] + Menaquinone 8 [cytosol] + selenite [periplasm]

153. Nw 1689 Acyl Glucuronide beta-glucuronidase (SFND_1689_GLC_GLCAASE)
   H2O + Nw 1689 Acyl Glucuronide => D-glucuronate + H+ + Nw 1689 (N-Dealkylated Safinamide)  (cytosol)
   Genes: 1116041.3.1708_56.peg

154. Sulfathiazole Glucuronide beta-glucuronidase (SFTZ_GLC_GLCAASE)
   H2O + Sulfathiazole Glucuronide => D-glucuronate + Sulfathiazole  (cytosol)
   Genes: 1116041.3.1708_56.peg

155. simvastatin-acyl-glucuronide beta-glucuronidase (SIMVGLUC_GLCAASE)
   H2O + simvastatin-acyl-glucuronide => D-glucuronate + H+ + simvastatin dihydroxy acid form  (cytosol)
   Genes: 1116041.3.1708_56.peg

156. 2-Sulfamoylacetylphenol Glucuronide beta-glucuronidase (SMAP_GLC_GLCAASE)
   H2O + 2-Sulfamoylacetylphenol Glucuronide => D-glucuronate + H+ + 2-Sulfamoylacetylphenol  (cytosol)
   Genes: 1116041.3.1708_56.peg

157. SN38 glucuronide beta-glucuronidase (SN38G_GLCAASE)
   H2O + SN38 glucuronide => D-glucuronate + H+ + SN-38  (cytosol)
   Genes: 1116041.3.1708_56.peg

158. Sulfinpyrazone Glucuronide beta-glucuronidase (SPZ_GLC_GLCAASE)
   H2O + Sulfinpyrazone Glucuronide => D-glucuronate + Sulfinpyrazone  (cytosol)
   Genes: 1116041.3.1708_56.peg

159. Sulfinpyrazone Sulfone Glucuronide beta-glucuronidase (SPZ_SFN_GLC_GLCAASE)
   H2O + Sulfinpyrazone Sulfone Glucuronide => D-glucuronate + Sulfinpyrazone Sulfone  (cytosol)
   Genes: 1116041.3.1708_56.peg

160. Sitagliptin M3 (Ether Glucuronide Conjugate Of A Hydroxylated Derivative) beta-glucuronidase (STG_M3_GLCAASE)
   H2O + Sitagliptin M3 (Ether Glucuronide Conjugate Of A Hydroxylated Derivative) => D-glucuronate + Sitagliptin  (cytosol)
   Genes: 1116041.3.1708_56.peg

161. Sitagliptin M4 (N-Carbomyl Glucuronide Conjugate) beta-glucuronidase (STG_M4_GLCAASE)
   H2O + H+ + Sitagliptin M4 (N-Carbomyl Glucuronide Conjugate) => CO2 + D-glucuronate + Sitagliptin  (cytosol)
   Genes: 1116041.3.1708_56.peg

162. S-4-Hydroxywarfarin Glucuronate beta-glucuronidase (S_4OH_WARF_GLC_GLCAASE)
   S-4-Hydroxywarfarin Glucuronate + H2O => S-4-Hydroxywarfarin + D-glucuronate + 2 H+  (cytosol)
   Genes: 1116041.3.1708_56.peg

163. S-6-Hydroxywarfarin Glucuronate beta-glucuronidase (S_6OH_WARF_GLC_GLCAASE)
   S-6-Hydroxywarfarin Glucuronate + H2O => S-6-Hydroxywarfarin + D-glucuronate + 2 H+  (cytosol)
   Genes: 1116041.3.1708_56.peg

164. N-(2-Methyl-3-Chlorophenyl)-Anthranilic Acid beta-glucuronidase (TAT_GLCAASE)
   H2O + N-(2-Methyl-3-Chlorophenyl)-Anthranilic Acid => D-glucuronate + H+ + Tolfenamic Acid  (cytosol)
   Genes: 1116041.3.1708_56.peg

165. Troglitazone Glucuronide beta-glucuronidase (TGZ_GLC_GLCAASE)
   H2O + Troglitazone Glucuronide => D-glucuronate + Troglitazone  (cytosol)
   Genes: 1116041.3.1708_56.peg

166. NAD(P) transhydrogenase, periplasmatic (THD2pp), EC 1.6.1.1
   2 H+ [periplasm] + NADH [cytosol] + NADP+ [cytosol] => 2 H+ [cytosol] + NAD+ [cytosol] + NADPH [cytosol]

167. N-(2-Hydroxymethyl-3-Chlorophenyl)-Anthranilic Acid beta-glucuronidase (TLF_A_M1_GLCAASE)
   H2O + N-(2-Hydroxymethyl-3-Chlorophenyl)-Anthranilic Acid => D-glucuronate + H+ + Tolfenamic Acid 2  (cytosol)
   Genes: 1116041.3.1708_56.peg

168. N-(2-Hydroxymethyl-3-Chloro-4-Hydroxyphenyl)-Anthranilic Acid beta-glucuronidase (TLF_A_M2_GLCAASE)
   H2O + N-(2-Hydroxymethyl-3-Chloro-4-Hydroxyphenyl)-Anthranilic Acid => D-glucuronate + H+ + Tolfenamic Acid 2A  (cytosol)
   Genes: 1116041.3.1708_56.peg

169. N-(2-Formyl-3-Chlorophenyl) Anthranilic Acid beta-glucuronidase (TLF_A_M3_GLCAASE)
   H2O + N-(2-Formyl-3-Chlorophenyl) Anthranilic Acid => D-glucuronate + H+ + Tolfenamic Acid 3  (cytosol)
   Genes: 1116041.3.1708_56.peg

170. Tolfenamic Acid M4A beta-glucuronidase (TLF_A_M4A_GLCAASE)
   H2O + Tolfenamic Acid M4A => D-glucuronate + H+ + Tolfenamic Acid 1A  (cytosol)
   Genes: 1116041.3.1708_56.peg

171. N-(2-Methyl-3- Chloro-4-Hydroxyphenyl)-Anthranilic Acid beta-glucuronidase (TLF_A_M4_GLCAASE)
   H2O + N-(2-Methyl-3- Chloro-4-Hydroxyphenyl)-Anthranilic Acid => D-glucuronate + H+ + Tolfenamic Acid 1A  (cytosol)
   Genes: 1116041.3.1708_56.peg

172. Tolfenamic Acid M5A beta-glucuronidase (TLF_A_M5A_GLCAASE)
   H2O + Tolfenamic Acid M5A => D-glucuronate + Tolfenamic Acid 1B  (cytosol)
   Genes: 1116041.3.1708_56.peg

173. Tolfenamic Acid M5B beta-glucuronidase (TLF_A_M5B_GLCAASE)
   H2O + Tolfenamic Acid M5B => D-glucuronate + N-(2-Methyl-3-Chloro-5-Hydroxyphenyl)-Anthranilic Acid  (cytosol)
   Genes: 1116041.3.1708_56.peg

174. N-(2-Methyl-3-Chloro-5-Hydroxyphenyl)-Anthranilic Acid beta-glucuronidase (TLF_A_M5_GLCAASE)
   H2O + N-(2-Methyl-3-Chloro-5-Hydroxyphenyl)-Anthranilic Acid => D-glucuronate + H+ + Tolfenamic Acid 1B  (cytosol)
   Genes: 1116041.3.1708_56.peg

175. N-(2-Carboxy-3-Chlorophenyl)-Anthranilic Acid beta-glucuronidase (TLF_A_M6_GLCAASE)
   H2O + N-(2-Carboxy-3-Chlorophenyl)-Anthranilic Acid => D-glucuronate + H+ + Tolfenamic Acid 4  (cytosol)
   Genes: 1116041.3.1708_56.peg

176. N-(2-Methyl-3-Chloro-4-Metoxyphenyl)-Anthranilic Acid beta-glucuronidase (TLF_A_M9_GLCAASE)
   H2O + N-(2-Methyl-3-Chloro-4-Metoxyphenyl)-Anthranilic Acid => D-glucuronate + H+ + Tolfenamic Acid 1X  (cytosol)
   Genes: 1116041.3.1708_56.peg

177. Telmisartan Glucuronide beta-glucuronidase (TLMS_GLC_GLCAASE)
   H2O + Telmisartan Glucuronide => D-glucuronate + H+ + Telmisartan  (cytosol)
   Genes: 1116041.3.1708_56.peg

178. Tolcapone N-Acetyl Amino Glucuronide beta-glucuronidase (TOLCP_AC_GLC_GLCAASE)
   H2O + Tolcapone N-Acetyl Amino Glucuronide => D-glucuronate + Tolcapone N-Acetyl Amino Metabolite  (cytosol)
   Genes: 1116041.3.1708_56.peg

179. Tolcapone Amine Glucuronide beta-glucuronidase (TOLCP_AM_GLC_GLCAASE)
   H2O + Tolcapone Amine Glucuronide => D-glucuronate + Tolcapone Amine Derivative  (cytosol)
   Genes: 1116041.3.1708_56.peg

180. Tolcapone 3-Beta-D-Glucuronide beta-glucuronidase (TOLCP_GLC_GLCAASE)
   H2O + Tolcapone 3-Beta-D-Glucuronide => D-glucuronate + Tolcapone  (cytosol)
   Genes: 1116041.3.1708_56.peg

181. Tempol 1-O-Glucuronide And 4-O-Glucoside beta-glucuronidase (TPNO_1GLC_4G_GLCAASE)
   H2O + Tempol 1-O-Glucuronide And 4-O-Glucoside => D-glucuronate + H+ + Tempol 4-O-Glucoside  (cytosol)
   Genes: 1116041.3.1708_56.peg

182. Tempol 4-O-Glucuronide beta-glucuronidase (TPNO_4GLC_GLCAASE)
   H2O + Tempol 4-O-Glucuronide => D-glucuronate + H+ + Tempol Hydroxylamine  (cytosol)
   Genes: 1116041.3.1708_56.peg

183. thiomethyl-sulphoxide-acetaminophen-glucuronide beta-glucuronidase (TSACMGLUC_GLCAASE)
   H2O + thiomethyl-sulphoxide-acetaminophen-glucuronide => D-glucuronate + thiomethyl-sulphoxide-conjugate-acetaminophen  (cytosol)
   Genes: 1116041.3.1708_56.peg

184. Eltrombopag M3 (Glucuronide Conjugate) beta-glucuronidase (ELTR_M3_GLCAASE)
   2 S-Adenosyl-L-homocysteine + Eltrombopag M3 (Glucuronide Conjugate) + 4 H+ + 2 NADH => 2 S-Adenosyl-L-methionine + D-glucuronate + 2 NAD+ + Sb-611855 (Intermediate Of M3)  (cytosol)
   Genes: 1116041.3.1708_56.peg

185. glucuronide-conjugate of 3-methoxy-acetaminophen beta-glucuronidase (GLC3MEACP_GLCAASE)
   S-Adenosyl-L-methionine + glucuronide-conjugate of 3-methoxy-acetaminophen + H2O => 3-methoxy-acetaminophen + S-Adenosyl-L-homocysteine + D-glucuronate + H+  (cytosol)
   Genes: 1116041.3.1708_56.peg

Genes: 1116041.3.1708_56.peg, 1116041.3.2312_36.peg, 1116041.3.1579_48.peg, 1116041.3.353.peg